Reactions with no subsystem in an organism or community that the file does not name (part 1 of 2)
Subsystem of curated_model_2017_09_19_15:14:12 (gulermalaria/iPfal17_curation), a genome-scale metabolic model of an organism or community that the file does not name. It holds 353 reactions and 223 genes.

1. G5SADr
   L Glutamate 5 semialdehyde <-> 1 Pyrroline 5 carboxylate + H2O + H  (cytoplasm)

2. aldehyde reductase
   D_Glyceraldehyde + H + Nicotinamide adenine dinucleotide phosphate reduced <-> Glycerol + Nicotinamide adenine dinucleotide phosphate  (cytoplasm)
   Genes: MAL13P1_324

3. Triose-phosphate isomerase
   Dihydroxyacetone_phosphate <-> Glyceraldehyde 3 phosphate  (apicoplast)
   Genes: PFC0831w

4. 1-deoxy-D-xylulose-5-phosphate synthase
   Glyceraldehyde 3 phosphate + H + Pyruvate -> CO2 + 1 deoxy D xylulose 5 phosphate  (apicoplast)
   Genes: MAL13P1_186

5. 1-deoxy-D-xylulose-5-phosphate reductoisomerase
   1 deoxy D xylulose 5 phosphate + H + Nicotinamide adenine dinucleotide phosphate reduced -> 2 C methyl D erythritol 4 phosphate + Nicotinamide adenine dinucleotide phosphate  (apicoplast)
   Genes: PF14_0641

6. 2-C-methyl-D-erythritol 4-phosphate cytidylyltransferase
   2 C methyl D erythritol 4 phosphate + CTP + H -> 4 cytidine 5 diphospho 2 C methyl D erythritol + Diphosphate  (apicoplast)
   Genes: PFA0340w

7. 4-(cytidine 5'-diphospho)-2-C-methyl-D-erythritol kinase
   4 cytidine 5 diphospho 2 C methyl D erythritol + ATP -> 2 phospho 4 cytidine 5 diphospho 2 C methyl D erythritol + ADP + H  (apicoplast)
   Genes: PFE0150c

8. 2-C-methyl-D-erythritol 2,4-cyclodiphosphate synthase
   2 phospho 4 cytidine 5 diphospho 2 C methyl D erythritol -> 2 C methyl D erythritol 2 4 cyclodiphosphate + CMP  (apicoplast)
   Genes: PFB0420w

9. MECDPDH2 ap
   2 C methyl D erythritol 2 4 cyclodiphosphate + Nicotinamide adenine dinucleotide phosphate reduced -> 1 hydroxy 2 methyl 2 E butenyl 4 diphosphate + H2O + Nicotinamide adenine dinucleotide phosphate  (apicoplast)
   Genes: PF10_0221

10. 4-hydroxy-3-methylbut-2-enyl diphosphate reductase
   1 hydroxy 2 methyl 2 E butenyl 4 diphosphate + H + Nicotinamide adenine dinucleotide phosphate reduced -> Dimethylallyl_diphosphate + H2O + Nicotinamide adenine dinucleotide phosphate  (apicoplast)
   Genes: PFA0225w

11. 4-hydroxy-3-methylbut-2-enyl diphosphate reductase
   1 hydroxy 2 methyl 2 E butenyl 4 diphosphate + H + Nicotinamide adenine dinucleotide phosphate reduced -> H2O + Isopentenyl_diphosphate + Nicotinamide adenine dinucleotide phosphate  (apicoplast)
   Genes: PFA0225w

12. glycerol-3-phosphate dehydrogenase (NAD+)
   Dihydroxyacetone_phosphate + H + Nicotinamide adenine dinucleotide reduced -> Glycerol 3 phosphate + Nicotinamide adenine dinucleotide  (apicoplast)
   Genes: PF11_0157

13. glycerol-3-phosphate O-acyltransferase
   Dodecanoyl ACP n C120ACP + Glycerol 3 phosphate -> 1 dodecanoyl sn glycerol 3 phosphate + acyl carrier protein  (apicoplast)
   Genes: PF13_0100 or PFL0620c

14. 1-acylglycerol-3-phosphate O-acyltransferase
   1 dodecanoyl sn glycerol 3 phosphate + Dodecanoyl ACP n C120ACP -> acyl carrier protein + 1 2 didodecanoyl sn glycerol 3 phosphate  (apicoplast)
   Genes: PF14_0421

15. [acyl-carrier-protein] S-malonyltransferase
   acyl carrier protein + Malonyl_CoA <-> Coenzyme_A + Malonyl acyl carrier protein  (apicoplast)
   Genes: PF13_0066

16. FACOAL100t2pp_ap
   ATP + Coenzyme_A + Decanoate n C100 -> AMP + Decanoyl CoA n C100CoA + Diphosphate  (apicoplast)
   Genes: MAL13P1_485 or PF07_0129 or PF14_0751 or PF14_0761 or PFB0685c or PFB0695c or PFC0050c or PFD0085c or PFE1250w or PFF0945c or PFL1880w or PFL2570w or PFL0035c

17. FACOAL120t2pp_ap
   ATP + Coenzyme_A + Dodecanoate n C120 -> AMP + Dodecanoyl CoA n C120CoA + Diphosphate  (apicoplast)
   Genes: MAL13P1_485 or PF07_0129 or PF14_0751 or PF14_0761 or PFB0685c or PFB0695c or PFC0050c or PFD0085c or PFE1250w or PFF0945c or PFL1880w or PFL2570w or PFL0035c

18. FACOAL140t2pp_ap
   ATP + Coenzyme_A + tetradecanoate n C140 -> AMP + Diphosphate + Tetradecanoyl CoA n C140CoA  (apicoplast)
   Genes: MAL13P1_485 or PF07_0129 or PF14_0751 or PF14_0761 or PFB0685c or PFB0695c or PFC0050c or PFD0085c or PFE1250w or PFF0945c or PFL1880w or PFL2570w or PFL0035c

19. FACOAL141t2pp_ap
   ATP + Coenzyme_A + tetradecenoate n C141 -> AMP + Diphosphate + Tetradecenoyl CoA n C141CoA  (apicoplast)
   Genes: MAL13P1_485 or PF07_0129 or PF14_0751 or PF14_0761 or PFB0685c or PFB0695c or PFC0050c or PFD0085c or PFE1250w or PFF0945c or PFL1880w or PFL2570w or PFL0035c

20. FACOAL160t2pp_ap
   ATP + Coenzyme_A + Hexadecanoate n C160 -> AMP + Palmitoyl CoA n C160CoA + Diphosphate  (apicoplast)
   Genes: MAL13P1_485 or PF07_0129 or PF14_0751 or PF14_0761 or PFB0685c or PFB0695c or PFC0050c or PFD0085c or PFE1250w or PFF0945c or PFL1880w or PFL2570w or PFL0035c

21. FACOAL161t2pp_ap
   ATP + Coenzyme_A + Hexadecenoate n C161 -> AMP + Hexadecenoyl CoA n C161CoA + Diphosphate  (apicoplast)
   Genes: MAL13P1_485 or PF07_0129 or PF14_0751 or PF14_0761 or PFB0685c or PFB0695c or PFC0050c or PFD0085c or PFE1250w or PFF0945c or PFL1880w or PFL2570w or PFL0035c

22. FACOAL180t2pp_ap
   ATP + Coenzyme_A + octadecanoate n C180 -> AMP + Diphosphate + Stearoyl CoA n C180CoA  (apicoplast)
   Genes: MAL13P1_485 or PF07_0129 or PF14_0751 or PF14_0761 or PFB0685c or PFB0695c or PFC0050c or PFD0085c or PFE1250w or PFF0945c or PFL1880w or PFL2570w or PFL0035c

23. FACOAL181t2pp_ap
   ATP + Coenzyme_A + octadecenoate n C181 -> AMP + Octadecenoyl CoA n C181CoA + Diphosphate  (apicoplast)
   Genes: MAL13P1_485 or PF07_0129 or PF14_0751 or PF14_0761 or PFB0685c or PFB0695c or PFC0050c or PFD0085c or PFE1250w or PFF0945c or PFL1880w or PFL2570w or PFL0035c

24. FACOAL60t2pp_ap
   ATP + Coenzyme_A + Hexanoate n C60 -> AMP + Hexanoyl CoA n C60CoA + Diphosphate  (apicoplast)
   Genes: MAL13P1_485 or PF07_0129 or PF14_0751 or PF14_0761 or PFB0685c or PFB0695c or PFC0050c or PFD0085c or PFE1250w or PFF0945c or PFL1880w or PFL2570w or PFL0035c

25. FACOAL80t2pp_ap
   ATP + Coenzyme_A + octanoate n C80 -> AMP + Octanoyl CoA n C80CoA + Diphosphate  (apicoplast)
   Genes: MAL13P1_485 or PF07_0129 or PF14_0751 or PF14_0761 or PFB0685c or PFB0695c or PFC0050c or PFD0085c or PFE1250w or PFF0945c or PFL1880w or PFL2570w or PFL0035c

26. PDH_ap
   Coenzyme_A + Nicotinamide adenine dinucleotide + Pyruvate -> Acetyl_CoA + CO2 + Nicotinamide adenine dinucleotide reduced  (apicoplast)
   Genes: (PF11_0256 or PF14_0441) and PF10_0407 and PFC0170c and (PF08_0066 or PFL1550w)

27. fatty-acid synthase
   Acetyl_CoA + 8 H + 3 Malonyl_CoA + 6 Nicotinamide adenine dinucleotide phosphate reduced -> 3 CO2 + 4 Coenzyme_A + 2 H2O + 6 Nicotinamide adenine dinucleotide phosphate + octanoate n C80  (apicoplast)
   Genes: PFB0505c or PFI1125c

28. fatty-acid synthase
   3 H + Malonyl_CoA + 2 Nicotinamide adenine dinucleotide phosphate reduced + octanoate n C80 -> CO2 + Coenzyme_A + Decanoate n C100 + H2O + 2 Nicotinamide adenine dinucleotide phosphate  (apicoplast)
   Genes: PFB0505c or PFI1125c

29. fatty-acid synthase
   Decanoate n C100 + 3 H + Malonyl_CoA + 2 Nicotinamide adenine dinucleotide phosphate reduced -> CO2 + Coenzyme_A + Dodecanoate n C120 + H2O + 2 Nicotinamide adenine dinucleotide phosphate  (apicoplast)
   Genes: PFB0505c or PFI1125c

30. fatty-acid synthase
   Dodecanoate n C120 + 3 H + Malonyl_CoA + 2 Nicotinamide adenine dinucleotide phosphate reduced -> CO2 + Coenzyme_A + H2O + 2 Nicotinamide adenine dinucleotide phosphate + tetradecanoate n C140  (apicoplast)
   Genes: PFB0505c or PFI1125c

31. fatty-acid synthase
   3 H + Malonyl_CoA + 2 Nicotinamide adenine dinucleotide phosphate reduced + tetradecanoate n C140 -> CO2 + Coenzyme_A + H2O + Hexadecanoate n C160 + 2 Nicotinamide adenine dinucleotide phosphate  (apicoplast)
   Genes: PFB0505c or PFI1125c

32. fatty-acid synthase
   3 H + Hexadecanoate n C160 + Malonyl_CoA + 2 Nicotinamide adenine dinucleotide phosphate reduced -> CO2 + Coenzyme_A + H2O + 2 Nicotinamide adenine dinucleotide phosphate + octadecanoate n C180  (apicoplast)
   Genes: PFB0505c or PFI1125c

33. fatty-acid synthase
   9 H + 3 Malonyl_CoA + 6 Nicotinamide adenine dinucleotide phosphate reduced + octadecanoate n C180 -> 3 CO2 + 3 Coenzyme_A + 3 H2O + 6 Nicotinamide adenine dinucleotide phosphate + tetracosanoate n C240  (apicoplast)
   Genes: PFB0505c or PFI1125c

34. fatty-acid synthase
   3 H + Malonyl_CoA + 2 Nicotinamide adenine dinucleotide phosphate reduced + tetracosanoate n C240 -> CO2 + Coenzyme_A + H2O + hexacosanoate n C260 + 2 Nicotinamide adenine dinucleotide phosphate  (apicoplast)
   Genes: PFB0505c or PFI1125c

35. beta-ketoacyl-acyl-carrier-protein synthase III
   Acetyl_CoA + H + Malonyl acyl carrier protein -> Acetoacetyl_ACP + CO2 + Coenzyme_A  (apicoplast)
   Genes: PFB0505c

36. 3OAR40_ap
   Acetoacetyl_ACP + H + Nicotinamide adenine dinucleotide phosphate reduced -> 3R 3 Hydroxyacyl acyl carrier protein + Nicotinamide adenine dinucleotide phosphate  (apicoplast)
   Genes: PFI1125c

37. Crotonoyl-[acyl-carrier-protein] hydratase
   3R 3 Hydroxyacyl acyl carrier protein -> But 2 enoyl acyl carrier protein + H2O  (apicoplast)
   Genes: PF13_0128

38. enoyl-[acyl-carrier-protein] reductase (NADH)
   But 2 enoyl acyl carrier protein + H + Nicotinamide adenine dinucleotide reduced -> Butyryl ACP n C40ACP + Nicotinamide adenine dinucleotide  (apicoplast)
   Genes: PFF0730c

39. 3OAS60_ap
   Butyryl ACP n C40ACP + H + Malonyl acyl carrier protein -> acyl carrier protein + Acetoacetyl_ACP + CO2  (apicoplast)
   Genes: PFF1275c

40. ACCOAC_ap
   Acetyl_CoA + ATP + Bicarbonate -> ADP + H + Malonyl_CoA + Phosphate  (apicoplast)
   Genes: PF14_0664 and PF14_0573 and PF10_0409

41. beta-ketoacyl-acyl-carrier-protein synthase I
   H + Malonyl acyl carrier protein + Octanoyl ACP n C80ACP -> 3 Oxodecanoyl acyl carrier protein + acyl carrier protein + CO2  (apicoplast)
   Genes: PFB0505c or PFF1275c

42. 3-oxoacyl-[acyl-carrier-protein] reductase
   3 Oxodecanoyl acyl carrier protein + H + Nicotinamide adenine dinucleotide phosphate reduced <-> R 3 Hydroxydecanoyl acyl carrier protein + Nicotinamide adenine dinucleotide phosphate  (apicoplast)
   Genes: PFI1125c

43. 3-Hydroxydecanoyl-[acyl-carrier-protein] dehydratase
   R 3 Hydroxydecanoyl acyl carrier protein -> H2O + trans Dec 2 enoyl acyl carrier protein  (apicoplast)
   Genes: PF13_0128

44. enoyl-[acyl-carrier-protein] reductase (NADH)
   H + Nicotinamide adenine dinucleotide reduced + trans Dec 2 enoyl acyl carrier protein -> Decanoyl ACP n C100ACP + Nicotinamide adenine dinucleotide  (apicoplast)
   Genes: PFF0730c

45. beta-ketoacyl-acyl-carrier-protein synthase I
   Decanoyl ACP n C100ACP + H + Malonyl acyl carrier protein -> 3 Oxododecanoyl acyl carrier protein + acyl carrier protein + CO2  (apicoplast)
   Genes: PFB0505c or PFF1275c

46. 3-oxoacyl-[acyl-carrier-protein] reductase
   3 Oxododecanoyl acyl carrier protein + H + Nicotinamide adenine dinucleotide phosphate reduced <-> R 3 Hydroxydodecanoyl acyl carrier protein + Nicotinamide adenine dinucleotide phosphate  (apicoplast)
   Genes: PFI1125c

47. 3-Hydroxypalmitoyl-[acyl-carrier-protein] dehydratase
   R 3 Hydroxydodecanoyl acyl carrier protein -> H2O + trans Dodec 2 enoyl acyl carrier protein  (apicoplast)
   Genes: PF13_0128

48. enoyl-[acyl-carrier-protein] reductase (NADH)
   H + Nicotinamide adenine dinucleotide reduced + trans Dodec 2 enoyl acyl carrier protein -> Dodecanoyl ACP n C120ACP + Nicotinamide adenine dinucleotide  (apicoplast)
   Genes: PFF0730c

49. beta-ketoacyl-acyl-carrier-protein synthase I
   Dodecanoyl ACP n C120ACP + H + Malonyl acyl carrier protein -> 3 Oxotetradecanoyl acyl carrier protein + acyl carrier protein + CO2  (apicoplast)
   Genes: PFB0505c or PFF1275c

50. 3-oxoacyl-[acyl-carrier-protein] reductase
   3 Oxotetradecanoyl acyl carrier protein + H + Nicotinamide adenine dinucleotide phosphate reduced <-> R 3 Hydroxytetradecanoyl acyl carrier protein + Nicotinamide adenine dinucleotide phosphate  (apicoplast)
   Genes: PFI1125c

51. 3-Hydroxypalmitoyl-[acyl-carrier-protein] dehydratase
   R 3 Hydroxytetradecanoyl acyl carrier protein -> H2O + trans Tetradec 2 enoyl acyl carrier protein  (apicoplast)
   Genes: PF13_0128

52. enoyl-[acyl-carrier-protein] reductase (NADH)
   H + Nicotinamide adenine dinucleotide reduced + trans Tetradec 2 enoyl acyl carrier protein -> Myristoyl ACP n C140ACP + Nicotinamide adenine dinucleotide  (apicoplast)
   Genes: PFF0730c

53. beta-ketoacyl-acyl-carrier-protein synthase I
   H + Malonyl acyl carrier protein + Myristoyl ACP n C140ACP -> 3 Oxohexadecanoyl acyl carrier protein + acyl carrier protein + CO2  (apicoplast)
   Genes: PFB0505c or PFF1275c

54. 3-oxoacyl-[acyl-carrier-protein] reductase
   3 Oxohexadecanoyl acyl carrier protein + H + Nicotinamide adenine dinucleotide phosphate reduced <-> R 3 hydroxypalmitoyl acyl carrier protein + Nicotinamide adenine dinucleotide phosphate  (apicoplast)
   Genes: PFI1125c

55. 3-Hydroxypalmitoyl-[acyl-carrier-protein] dehydratase
   R 3 hydroxypalmitoyl acyl carrier protein -> H2O + trans Hexadec 2 enoyl acyl carrier protein  (apicoplast)
   Genes: PF13_0128

56. enoyl-[acyl-carrier-protein] reductase (NADH)
   H + Nicotinamide adenine dinucleotide reduced + trans Hexadec 2 enoyl acyl carrier protein -> Nicotinamide adenine dinucleotide + Palmitoyl ACP n C160ACP  (apicoplast)
   Genes: PFF0730c

57. beta-ketoacyl-acyl-carrier-protein synthase I
   H + Malonyl acyl carrier protein + Palmitoyl ACP n C160ACP -> 3 Oxooctadecanoyl acyl carrier protein + acyl carrier protein + CO2  (apicoplast)
   Genes: PFB0505c or PFF1275c

58. 3-oxoacyl-[acyl-carrier-protein] reductase
   3 Oxooctadecanoyl acyl carrier protein + H + Nicotinamide adenine dinucleotide phosphate reduced <-> R 3 Hydroxyoctadecanoyl acyl carrier protein + Nicotinamide adenine dinucleotide phosphate  (apicoplast)
   Genes: PFI1125c

59. 3-Hydroxypalmitoyl-[acyl-carrier-protein] dehydratase
   R 3 Hydroxyoctadecanoyl acyl carrier protein -> H2O + trans octadec 2 enoyl acyl carrier protein  (apicoplast)
   Genes: PF13_0128

60. enoyl-[acyl-carrier-protein] reductase (NADH)
   H + Nicotinamide adenine dinucleotide reduced + trans octadec 2 enoyl acyl carrier protein -> Nicotinamide adenine dinucleotide + Octadecanoyl ACP n C180ACP  (apicoplast)
   Genes: PFF0730c

61. 1-acylglycerol-3-phosphate O-acyltransferase
   1 octadecanoyl sn glycerol 3 phosphate + Octadecanoyl ACP n C180ACP -> acyl carrier protein + 1 2 dioctadecanoyl sn glycerol 3 phosphate  (apicoplast)
   Genes: PF14_0421

62. glycerol-3-phosphate O-acyltransferase
   Glycerol 3 phosphate + Octadecanoyl ACP n C180ACP -> 1 octadecanoyl sn glycerol 3 phosphate + acyl carrier protein  (apicoplast)
   Genes: PF13_0100 or PFL0620c

63. 1-acylglycerol-3-phosphate O-acyltransferase
   1 hexadecanoyl sn glycerol 3 phosphate + Palmitoyl ACP n C160ACP -> acyl carrier protein + 1 2 dihexadecanoyl sn glycerol 3 phosphate  (apicoplast)
   Genes: PF14_0421

64. glycerol-3-phosphate O-acyltransferase
   Glycerol 3 phosphate + Palmitoyl ACP n C160ACP -> 1 hexadecanoyl sn glycerol 3 phosphate + acyl carrier protein  (apicoplast)
   Genes: PF13_0100 or PFL0620c

65. 1-acylglycerol-3-phosphate O-acyltransferase
   1 tetradecanoyl sn glycerol 3 phosphate + Myristoyl ACP n C140ACP -> acyl carrier protein + 1 2 ditetradecanoyl sn glycerol 3 phosphate  (apicoplast)
   Genes: PF14_0421

66. glycerol-3-phosphate O-acyltransferase
   Glycerol 3 phosphate + Myristoyl ACP n C140ACP -> 1 tetradecanoyl sn glycerol 3 phosphate + acyl carrier protein  (apicoplast)
   Genes: PF13_0100 or PFL0620c

67. 3-Hydroxydecanoyl-[acyl-carrier-protein] dehydratase
   trans Dec 2 enoyl acyl carrier protein <-> cis dec 3 enoyl acyl carrier protein n C101  (apicoplast)
   Genes: PF13_0128

68. beta-ketoacyl-acyl-carrier-protein synthase I
   cis dec 3 enoyl acyl carrier protein n C101 + H + Malonyl acyl carrier protein -> 3 oxo cis dodec 5 enoyl acyl carrier protein + acyl carrier protein + CO2  (apicoplast)
   Genes: PFB0505c or PFF1275c

69. 3-oxoacyl-[acyl-carrier-protein] reductase
   3 oxo cis dodec 5 enoyl acyl carrier protein + H + Nicotinamide adenine dinucleotide phosphate reduced -> R 3 hydroxy cis dodec 5 enoyl acyl carrier protein + Nicotinamide adenine dinucleotide phosphate  (apicoplast)
   Genes: PFI1125c

70. 3-Hydroxypalmitoyl-[acyl-carrier-protein] dehydratase
   R 3 hydroxy cis dodec 5 enoyl acyl carrier protein -> H2O + trans 3 cis 5 dodecenoyl acyl carrier protein  (apicoplast)
   Genes: PF13_0128

71. enoyl-[acyl-carrier-protein] reductase (NADH)
   H + Nicotinamide adenine dinucleotide reduced + trans 3 cis 5 dodecenoyl acyl carrier protein -> cis dodec 5 enoyl acyl carrier protein n C121 + Nicotinamide adenine dinucleotide  (apicoplast)
   Genes: PFF0730c

72. beta-ketoacyl-acyl-carrier-protein synthase I
   cis dodec 5 enoyl acyl carrier protein n C121 + H + Malonyl acyl carrier protein -> 3 oxo cis myristol 7 eoyl acyl carrier protein + acyl carrier protein + CO2  (apicoplast)
   Genes: PFB0505c or PFF1275c

73. 3-oxoacyl-[acyl-carrier-protein] reductase
   3 oxo cis myristol 7 eoyl acyl carrier protein + H + Nicotinamide adenine dinucleotide phosphate reduced -> R 3 hydroxy cis myristol 7 eoyl acyl carrier protein + Nicotinamide adenine dinucleotide phosphate  (apicoplast)
   Genes: PFI1125c

74. 3-Hydroxypalmitoyl-[acyl-carrier-protein] dehydratase
   R 3 hydroxy cis myristol 7 eoyl acyl carrier protein -> H2O + trans 3 cis 7 myristoleoyl acyl carrier protein  (apicoplast)
   Genes: PF13_0128

75. enoyl-[acyl-carrier-protein] reductase (NADH)
   H + Nicotinamide adenine dinucleotide reduced + trans 3 cis 7 myristoleoyl acyl carrier protein -> Nicotinamide adenine dinucleotide + cis tetradec 7 enoyl acyl carrier protein n C141  (apicoplast)
   Genes: PFF0730c

76. beta-ketoacyl-acyl-carrier-protein synthase I
   H + Malonyl acyl carrier protein + cis tetradec 7 enoyl acyl carrier protein n C141 -> 3 oxo cis palm 9 eoyl acyl carrier protein + acyl carrier protein + CO2  (apicoplast)
   Genes: PFB0505c or PFF1275c

77. 3-oxoacyl-[acyl-carrier-protein] reductase
   3 oxo cis palm 9 eoyl acyl carrier protein + H + Nicotinamide adenine dinucleotide phosphate reduced -> R 3 hydroxy cis palm 9 eoyl acyl carrier protein + Nicotinamide adenine dinucleotide phosphate  (apicoplast)
   Genes: PFI1125c

78. 3-Hydroxypalmitoyl-[acyl-carrier-protein] dehydratase
   R 3 hydroxy cis palm 9 eoyl acyl carrier protein -> H2O + trans 3 cis 9 palmitoleoyl acyl carrier protein  (apicoplast)
   Genes: PF13_0128

79. enoyl-[acyl-carrier-protein] reductase (NADH)
   H + Nicotinamide adenine dinucleotide reduced + trans 3 cis 9 palmitoleoyl acyl carrier protein -> cis hexadec 9 enoyl acyl carrier protein n C161 + Nicotinamide adenine dinucleotide  (apicoplast)
   Genes: PFF0730c

80. beta-ketoacyl-acyl-carrier-protein synthase I
   H + cis hexadec 9 enoyl acyl carrier protein n C161 + Malonyl acyl carrier protein -> 3 oxo cis vacc 11 enoyl acyl carrier protein + acyl carrier protein + CO2  (apicoplast)
   Genes: PFB0505c or PFF1275c

81. 3-oxoacyl-[acyl-carrier-protein] reductase
   3 oxo cis vacc 11 enoyl acyl carrier protein + H + Nicotinamide adenine dinucleotide phosphate reduced -> R 3 hydroxy cis vacc 11 enoyl acyl carrier protein + Nicotinamide adenine dinucleotide phosphate  (apicoplast)
   Genes: PFI1125c

82. 3-Hydroxypalmitoyl-[acyl-carrier-protein] dehydratase
   R 3 hydroxy cis vacc 11 enoyl acyl carrier protein -> H2O + trans 3 cis 11 vacceoyl acyl carrier protein  (apicoplast)
   Genes: PF13_0128

83. enoyl-[acyl-carrier-protein] reductase (NADH)
   H + Nicotinamide adenine dinucleotide reduced + trans 3 cis 11 vacceoyl acyl carrier protein -> Nicotinamide adenine dinucleotide + cis octadec 11 enoyl acyl carrier protein n C181  (apicoplast)
   Genes: PFF0730c

84. 1-acylglycerol-3-phosphate O-acyltransferase
   1 octadec 11 enoyl sn glycerol 3 phosphate + cis octadec 11 enoyl acyl carrier protein n C181 -> acyl carrier protein + 1 2 dioctadec 11 enoyl sn glycerol 3 phosphate  (apicoplast)
   Genes: PF14_0421

85. glycerol-3-phosphate O-acyltransferase
   Glycerol 3 phosphate + cis octadec 11 enoyl acyl carrier protein n C181 -> 1 octadec 11 enoyl sn glycerol 3 phosphate + acyl carrier protein  (apicoplast)
   Genes: PF13_0100 or PFL0620c

86. 1-acylglycerol-3-phosphate O-acyltransferase
   1 hexadec 9 enoyl sn glycerol 3 phosphate + cis hexadec 9 enoyl acyl carrier protein n C161 -> acyl carrier protein + 1 2 dihexadec 9 enoyl sn glycerol 3 phosphate  (apicoplast)
   Genes: PF14_0421

87. glycerol-3-phosphate O-acyltransferase
   Glycerol 3 phosphate + cis hexadec 9 enoyl acyl carrier protein n C161 -> 1 hexadec 9 enoyl sn glycerol 3 phosphate + acyl carrier protein  (apicoplast)
   Genes: PF13_0100 or PFL0620c

88. 1-acylglycerol-3-phosphate O-acyltransferase
   1 tetradec 7 enoyl sn glycerol 3 phosphate + cis tetradec 7 enoyl acyl carrier protein n C141 -> acyl carrier protein + 1 2 ditetradec 7 enoyl sn glycerol 3 phosphate  (apicoplast)
   Genes: PF14_0421

89. glycerol-3-phosphate O-acyltransferase
   Glycerol 3 phosphate + cis tetradec 7 enoyl acyl carrier protein n C141 -> 1 tetradec 7 enoyl sn glycerol 3 phosphate + acyl carrier protein  (apicoplast)
   Genes: PF13_0100 or PFL0620c

90. beta-ketoacyl-acyl-carrier-protein synthase I
   H + Hexanoyl ACP n C60ACP + Malonyl acyl carrier protein -> 3 Oxooctanoyl acyl carrier protein + acyl carrier protein + CO2  (apicoplast)
   Genes: PFB0505c or PFF1275c

91. 3-oxoacyl-[acyl-carrier-protein] reductase
   3 Oxooctanoyl acyl carrier protein + H + Nicotinamide adenine dinucleotide phosphate reduced <-> R 3 Hydroxyoctanoyl acyl carrier protein + Nicotinamide adenine dinucleotide phosphate  (apicoplast)
   Genes: PFI1125c

92. Crotonoyl-[acyl-carrier-protein] hydratase
   R 3 Hydroxyoctanoyl acyl carrier protein -> H2O + trans Oct 2 enoyl acyl carrier protein  (apicoplast)
   Genes: PF13_0128

93. enoyl-[acyl-carrier-protein] reductase (NADH)
   H + Nicotinamide adenine dinucleotide reduced + trans Oct 2 enoyl acyl carrier protein -> Nicotinamide adenine dinucleotide + Octanoyl ACP n C80ACP  (apicoplast)
   Genes: PFF0730c

94. KAS14_ap
   Acetyl_ACP + H + Malonyl acyl carrier protein -> acyl carrier protein + Acetoacetyl_ACP + CO2  (apicoplast)
   Genes: PFF1275c

95. pyruvate kinase
   ADP + H + Phosphoenolpyruvate -> ATP + Pyruvate  (apicoplast)
   Genes: PF10_0363

96. hexokinase
   ATP + D_Mannose -> ADP + H + D Mannose 6 phosphate  (cytoplasm)
   Genes: PFF1155w

97. Phosphoglucomutase
   alpha D Ribose 1 phosphate <-> alpha D Ribose 5 phosphate  (cytoplasm)
   Genes: PF10_0122

98. dephospho-CoA kinase
   ATP + Dephospho_CoA -> ADP + Coenzyme_A + H  (apicoplast)
   Genes: PF14_0415

99. coproporphyrinogen oxidase
   Coproporphyrinogen_III + 2 H + O2 -> 2 CO2 + 2 H2O + Protoporphyrinogen_IX  (mitochondria)
   Genes: PF11_0436

100. protoporphyrinogen oxidase
   1.5 O2 + Protoporphyrinogen_IX -> 3 H2O + Protoporphyrin  (mitochondria)
   Genes: PF10_0275

101. protoporphyrinogen oxidase
   3 Fumarate + Protoporphyrinogen_IX -> Protoporphyrin + 3 Succinate  (mitochondria)
   Genes: PF10_0275

102. Succinate-CoA ligase (ADP-forming)
   ATP + Coenzyme_A + Succinate <-> ADP + Phosphate + Succinyl_CoA  (mitochondria)
   Genes: PF14_0295

103. 5-aminolevulinate synthase
   Glycine + H + Succinyl_CoA -> 5 Amino 4 oxopentanoate + CO2 + Coenzyme_A  (mitochondria)
   Genes: PFL2210w

104. OIVD1 mt
   4 Methyl 2 oxopentanoate + Coenzyme_A + Nicotinamide adenine dinucleotide <-> CO2 + sovaleryl-CoA + Nicotinamide adenine dinucleotide reduced  (mitochondria)
   Genes: PFE0225w and PFC0170c and (PF08_0066 or PFL1550w)

105. OIVD2 mt
   3 Methyl 2 oxobutanoate + Coenzyme_A + Nicotinamide adenine dinucleotide -> CO2 + sobutyryl-CoA + Nicotinamide adenine dinucleotide reduced  (mitochondria)
   Genes: PFE0225w and PFC0170c and (PF08_0066 or PFL1550w)

106. OIVD3 mt
   S 3 Methyl 2 oxopentanoate + Coenzyme_A + Nicotinamide adenine dinucleotide -> 2-Methylbutanoyl-CoA + CO2 + Nicotinamide adenine dinucleotide reduced  (mitochondria)
   Genes: PFE0225w and PFC0170c and (PF08_0066 or PFL1550w)

107. AKGDH mt
   2_Oxoglutarate + Coenzyme_A + Nicotinamide adenine dinucleotide -> CO2 + Nicotinamide adenine dinucleotide reduced + Succinyl_CoA  (mitochondria)
   Genes: (PF08_0045 or PF13_0070) and PF13_0121 and (PF08_0066 or PFL1550w)

108. succinate-CoA ligase (GDP-forming)
   Coenzyme_A + GTP + Succinate <-> GDP + Phosphate + Succinyl_CoA  (mitochondria)
   Genes: PF11_0097

109. SUCD2_u6m_mt
   Ubiquinone_8 + Succinate <-> Fumarate + Ubiquinol_8  (mitochondria)
   Genes: PF10_0334 or PFL0630w

110. fumarate hydratase
   Fumarate + H2O <-> L_Malate  (mitochondria)
   Genes: PFI1340w

111. malate dehydrogenase (acceptor)
   L_Malate + Ubiquinone_8 -> Oxaloacetate + Ubiquinol_8  (mitochondria)
   Genes: PFF0815w

112. citrate (Si)-synthase
   Acetyl_CoA + H2O + Oxaloacetate -> Citrate + Coenzyme_A + H  (mitochondria)
   Genes: PF10_0218

113. aconitate hydratase
   Citrate <-> cis_Aconitate + H2O  (mitochondria)
   Genes: PF13_0229

114. aconitate hydratase
   cis_Aconitate + H2O <-> Isocitrate  (mitochondria)
   Genes: PF13_0229

115. isocitrate dehydrogenase (NADP+)
   Isocitrate + Nicotinamide adenine dinucleotide phosphate <-> 2_Oxoglutarate + CO2 + Nicotinamide adenine dinucleotide phosphate reduced  (mitochondria)
   Genes: PF13_0242

116. ferrochelatase
   Fe2 + Protoporphyrin -> 2 H + Protoheme  (apicoplast)
   Genes: MAL13P1_326

117. porphobilinogen synthase
   2 5 Amino 4 oxopentanoate -> 2 H2O + H + Porphobilinogen  (apicoplast)
   Genes: PF14_0381

118. hydroxymethylbilane synthase
   H2O + 4 Porphobilinogen -> Hydroxymethylbilane + 4 Ammonium  (apicoplast)
   Genes: PFL0480w

119. uroporphyrinogen-III synthase
   Hydroxymethylbilane -> H2O + Uroporphyrinogen_III  (apicoplast)

120. Uroporphyrinogen decarboxylase
   4 H + Uroporphyrinogen_III -> 4 CO2 + Coproporphyrinogen_III  (apicoplast)
   Genes: PFF0360w

121. coproporphyrinogen oxidase
   Coproporphyrinogen_III + 2 H + O2 -> 2 CO2 + 2 H2O + Protoporphyrinogen_IX  (apicoplast)
   Genes: PF11_0436

122. lipid10
   phosphatidylethanolamine <-> phosphatidylethanolamine didodecanoyl n C120 + phosphatidylethanolamine ditetradecanoyl n C140 + phosphatidylethanolamine ditetradec 7 enoyl n C141 + phosphatidylethanolamine dihexadecanoyl n C160 + phosphatidylethanolamine dihexadec 9enoyl n C161 + phosphatidylethanolamine dioctadecanoyl n C180 + phosphatidylethanolamine dioctadec 11 enoyl n C181  (extracellular)

123. lipid2
   LipidCoa <-> Decanoyl CoA n C100CoA + Dodecanoyl CoA n C120CoA + Hexadecenoyl CoA n C161CoA + Hexanoyl CoA n C60CoA + Octanoyl CoA n C80CoA + Octadecenoyl CoA n C181CoA + Palmitoyl CoA n C160CoA + Stearoyl CoA n C180CoA + Tetradecanoyl CoA n C140CoA + Tetradecenoyl CoA n C141CoA  (cytoplasm)

124. acoa_prod4
   Decanoyl CoA n C100CoA -> Acyl-CoA  (cytoplasm)

125. GAT_c
   Acyl-CoA + diacylglycerol -> Coenzyme_A + triacylglycerol  (cytoplasm)
   Genes: PFC0995c

126. acetyl-CoA C-acyltransferase
   3 Oxohexanoyl CoA + Coenzyme_A -> Acetyl_CoA + Butanoyl_CoA  (cytoplasm)
   Genes: PF14_0484

127. acoa_prod3
   Acetyl_CoA -> Acyl-CoA  (cytoplasm)

128. acoa_prod1
   Butanoyl_CoA -> Acyl-CoA  (cytoplasm)

129. acetyl-CoA C-acyltransferase
   3 Oxooctanoyl CoA + Coenzyme_A -> Acetyl_CoA + Hexanoyl CoA n C60CoA  (cytoplasm)
   Genes: PF14_0484

130. acoa_prod7
   Hexanoyl CoA n C60CoA -> Acyl-CoA  (cytoplasm)

131. acetyl-CoA C-acyltransferase
   3 Oxodecanoyl CoA + Coenzyme_A -> Acetyl_CoA + Octanoyl CoA n C80CoA  (cytoplasm)
   Genes: PF14_0484

132. acoa_prod9
   Octanoyl CoA n C80CoA -> Acyl-CoA  (cytoplasm)

133. acetyl-CoA C-acyltransferase
   3 Oxododecanoyl CoA + Coenzyme_A -> Acetyl_CoA + Decanoyl CoA n C100CoA  (cytoplasm)
   Genes: PF14_0484

134. acetyl-CoA C-acyltransferase
   3 Oxotetradecanoyl CoA + Coenzyme_A -> Acetyl_CoA + Dodecanoyl CoA n C120CoA  (cytoplasm)
   Genes: PF14_0484

135. acoa_prod5
   Dodecanoyl CoA n C120CoA -> Acyl-CoA  (cytoplasm)

136. acetyl-CoA C-acyltransferase
   3 Oxohexadecanoyl CoA + Coenzyme_A -> Acetyl_CoA + Tetradecanoyl CoA n C140CoA  (cytoplasm)
   Genes: PF14_0484

137. acoa_prod15
   Tetradecanoyl CoA n C140CoA -> Acyl-CoA  (cytoplasm)

138. acetyl-CoA C-acyltransferase
   3 Oxooctadecanoyl CoA + Coenzyme_A -> Acetyl_CoA + Palmitoyl CoA n C160CoA  (cytoplasm)
   Genes: PF14_0484

139. acoa_prod12
   Palmitoyl CoA n C160CoA -> Acyl-CoA  (cytoplasm)

140. biomass
   0.000223 10_Formyltetrahydrofolate [cytoplasm] + 0.000223 2 Octaprenyl 6 hydroxyphenol [mitochondria] + 0.01 2_Oxoglutarate [cytoplasm] + 0.1364 L_Alanine [cytoplasm] + 0.000223 S Adenosyl L methionine [cytoplasm] + 0.1349 L_Arginine [cytoplasm] + 0.6245 L_Asparagine [cytoplasm] + 0.2994 L_Aspartate [cytoplasm] + 60.01 ATP [cytoplasm] + 0.000576 Coenzyme_A [cytoplasm] + 0.0437 CTP [cytoplasm] + 0.0674 L_Cysteine [cytoplasm] + 0.02721 dATP [cytoplasm] + 0.00655 dCTP [cytoplasm] + 0.00655 dGTP [cytoplasm] + 0.02721 dTTP [cytoplasm] + 0.000223 Flavin adenine dinucleotide oxidized [cytoplasm] + 0.007106 Fe2 [cytoplasm] + 0.007106 Fe3 [cytoplasm] + 0.1353 L_Glutamine [cytoplasm] + 0.3505 L_Glutamate [cytoplasm] + 0.1827 Glycine [cytoplasm] + 0.003 Oxidized_glutathione [cytoplasm] + 0.087 Reduced_glutathione [cytoplasm] + 0.06241 GTP [cytoplasm] + 54.462 H2O [cytoplasm] + 0.1 hemozoin [extracellular] + 0.1063 L_Histidine [cytoplasm] + 0.3566 L_Isoleucine [cytoplasm] + 0.01 L_Lactate [extracellular] + 0.3405 L_Leucine [cytoplasm] + 0.1 lipid [cytoplasm] + 0.5124 L_Lysine [cytoplasm] + 0.01 L_Malate [cytoplasm] + 0.1019 L_Methionine [cytoplasm] + 0.000223 5 10 Methylenetetrahydrofolate [cytoplasm] + 0.001831 Nicotinamide adenine dinucleotide [cytoplasm] + 0.000447 Nicotinamide adenine dinucleotide phosphate [cytoplasm] + 0.011843 Ammonium [cytoplasm] + 0.1823 L_Phenylalanine [cytoplasm] + 0.000223 Protoheme [mitochondria] + 0.1085 L_Proline [cytoplasm] + 0.1 protein [cytoplasm] + 0.0479 Putrescine [cytoplasm] + 0.000223 Pyridoxal 5 phosphate [cytoplasm] + 0.000223 Riboflavin [cytoplasm] + 0.3055 L_Serine [cytoplasm] + 0.003948 Sulfate [cytoplasm] + 0.00959 Spermidine [cytoplasm] + 0.000223 5 6 7 8 Tetrahydrofolate [cytoplasm] + 0.000223 Thiamine_diphosphate [cytoplasm] + 0.2045 L_Threonine [cytoplasm] + 0.02095 L_Tryptophan [cytoplasm] + 0.1379 L_Tyrosine [cytoplasm] + 0.2219 UTP [cytoplasm] + 0.203 L_Valine [cytoplasm] -> 59.81 ADP [cytoplasm] + Biomass: total [cytoplasm] + 59.81 H [cytoplasm] + 59.806 Phosphate [cytoplasm] + 0.7739 Diphosphate [cytoplasm]